One subsystem of AGORA 1.03 Kocuria rhizophila DC2201, a genome-scale metabolic model of Kocuria rhizophila DC2201: 16 reactions and 14 genes.

- D-ribulose 5-phosphate(2-) -> 3,4-dihydroxy-2-butanone 4-phosphate + Formate + H+ in the cytosol. 3,4-Dihydroxy-2-butanone-4-phosphate synthase (EC 4.1.99.12), encoded by 378753.3.peg.1139.
- 4-(1-D-Ribitylamino)-5-aminouracil + 3,4-dihydroxy-2-butanone 4-phosphate -> 6,7-Dimethyl-8-(1-D-ribityl)lumazine + 2 H2O + phosphate in the cytosol. riboflavin synthase (EC 2.5.1.78, 2.5.1.9), encoded by 378753.3.peg.1141.
- 2 6,7-Dimethyl-8-(1-D-ribityl)lumazine -> 4-(1-D-Ribitylamino)-5-aminouracil + Riboflavin in the cytosol. riboflavin synthase (EC 2.5.1.9), encoded by 378753.3.peg.1139.
- H+ + NADH + Riboflavin -> NAD+ + Reduced riboflavin in the cytosol. flavin reductase (NAD) (EC 1.5.1.36, 1.5.1.41), encoded by g.1142.peg.312.
- ATP + Riboflavin -> ADP + FMN + H+ in the cytosol. Riboflavin Kinase (EC 2.7.1.26), encoded by 378753.3.peg.1582.
- ATP + FMN + H+ -> FAD + Diphosphate in the cytosol. FMN Adenylyltransferase (EC 2.7.7.2), encoded by 378753.3.peg.1582.
- FMN + H+ + NADH -> Reduced FMN + NAD+ in the cytosol. FMN reductase (EC 1.5.1.-, 1.5.1.36, 1.5.1.39), encoded by g.1142.peg.1998.
- 4 Fe2+ + 4 H+ + O2 -> 4 Fe3+ + 2 H2O in the cytosol. Ferroxidase (EC 1.16.3.1), encoded by g.1142.peg.1864.
- GTP + 3 H2O -> 2,5-Diamino-6-hydroxy-4-(5-phosphoribosylamino)-pyrimidine + Formate + 2 H+ + Diphosphate in the cytosol. GTP cyclohydrolase II, encoded by g.1142.peg.742 or g.1142.peg.368.
- 2,5-Diamino-6-hydroxy-4-(5-phosphoribosylamino)-pyrimidine + H2O + H+ -> 5-Amino-6-(5-phosphoribosylamino)uracil + Ammonium in the cytosol. diaminohydroxyphosphoribosylaminopyrimidine deaminase, encoded by (g.1142.peg.871 and g.1142.peg.871) or g.1142.peg.1784.
- 5-Amino-6-(5-phosphoribosylamino)uracil + H+ + NADPH -> 5-Amino-6-(5-phosphoribitylamino)uracil + NADP+ in the cytosol. 5-amino-6-(5-phosphoribosylamino)uracil reductase (EC 1.1.1.193), encoded by 378753.3.peg.1138.
- 5-Amino-6-(5-phosphoribitylamino)uracil + H2O -> 4-(1-D-Ribitylamino)-5-aminouracil + phosphate in the cytosol. pyrimidine phosphatase (EC 3.1.3.-, 3.1.3.104), encoded by unknown gene.
- GTP + 3 H2O -> 2,5-Diamino-6-(ribosylamino)-4-(3H)-pyrimidinone 5-phosphate + Formate + 2 H+ + Diphosphate in the cytosol. GTP cyclohydrolase II (25drapp) (EC 3.5.4.25), encoded by 378753.3.peg.1139 or 378753.3.peg.1140.
- 2,5-Diamino-6-(ribosylamino)-4-(3H)-pyrimidinone 5-phosphate + H2O + H+ -> 5-Amino-6-(5-phosphoribosylamino)uracil + Ammonium in the cytosol. diaminohydroxyphosphoribosylaminopryrimidine deaminase (25drapp) (EC 3.5.4.26), encoded by 378753.3.peg.1138.
- ATP + GTP -> AMP + Guanosine 3-diphosphate 5-triphosphate + H+ in the cytosol. GTP diphosphokinase (EC 2.7.6.5), encoded by g.1142.peg.570.
- H2O + NMN -> phosphate + N-Ribosylnicotinamide in the cytosol. 5-Nucleotidase (dTMP) (EC 3.1.3.35, 3.1.3.5, 3.1.3.89), encoded by g.1142.peg.1852.

Subsystem: Vitamin B2 metabolism